One subsystem of AGORA2 Clostridiaceae nov ERR2221361, a genome-scale metabolic model of Clostridiaceae nov ERR2221361, version 2.01: 16 reactions and 17 genes.

- O-Acetyl-L-homoserine + Reduced thioredoxin + thiosulfate(2-) ⇌ Acetate + H+ + L-homocysteine + Sulfite + Oxidized thioredoxin in the cytosol. O-Acetyl-L-homoserine acetate-lyase (EC 2.5.1.49), encoded by ERR2221361.contigs.RAST.CDS.1360.
- O-Acetyl-L-serine + Reduced thioredoxin + thiosulfate(2-) ⇌ Acetate + L-cysteine + H+ + Sulfite + Oxidized thioredoxin in the cytosol. cysteine synthase (Thiosulfate) (EC 2.5.1.47), encoded by ERR2221361.contigs.RAST.CDS.150 or ERR2221361.contigs.RAST.CDS.1378.
- L-cysteine + H2O → Hydrogen sulfide + Ammonium + Pyruvate in the cytosol. Cysteine Desulfhydrase (EC 4.4.1.1), encoded by ERR2221361.contigs.RAST.CDS.1593.
- O-Acetyl-L-homoserine + Hydrogen sulfide → Acetate + H+ + L-homocysteine in the cytosol. O-acetylhomoserine (thiol)-lyase (EC 2.5.1.49), encoded by ERR2221361.contigs.RAST.CDS.1360.
- S-Adenosyl-L-homocysteine + H2O ⇌ Adenosine + L-homocysteine in the cytosol. Adenosylhomocysteinase (EC 3.3.1.1), encoded by ERR2221361.contigs.RAST.CDS.2643.
- 5-Methyltetrahydrofolate + L-homocysteine ⇌ H+ + L-methionine + 5,6,7,8-Tetrahydrofolate in the cytosol. 5-MethyltetrahydrofolateL-homocysteine S-methyltransferase (EC 2.1.1.13), encoded by ERR2221361.contigs.RAST.CDS.1365 or ERR2221361.contigs.RAST.CDS.1364.
- ATP + H2O + L-methionine → S-Adenosyl-L-methionine + phosphate + Diphosphate in the cytosol. Methionine Adenosyltransferase (EC 2.5.1.6), encoded by ERR2221361.contigs.RAST.CDS.705.
- S-Adenosyl-L-methionine + DNA cytosine → S-Adenosyl-L-homocysteine + DNA 5-methylcytosine + H+ in the cytosol. S-Adenosyl-L-methionine DNA cytosine-5--methyltransferase, encoded by ERR2221361.contigs.RAST.CDS.1762.
- S-Adenosyl-L-homocysteine + H2O ⇌ Adenine + S-Ribosyl-L-homocysteine in the cytosol. S-adenosylhomocysteine nucleosidase reversible (EC 3.2.2.9), encoded by (ERR2221361.contigs.RAST.CDS.2229 or ERR2221361.contigs.RAST.CDS.1883) and (ERR2221361.contigs.RAST.CDS.1883 or ERR2221361.contigs.RAST.CDS.2229).
- L-Methionine Sulfoxide + Reduced thioredoxin ⇌ H2O + L-methionine + Oxidized thioredoxin in the cytosol. L-methionine-S-oxide reductase, reversible (EC 1.8.4.13, 1.8.4.14), encoded by ERR2221361.contigs.RAST.CDS.1903 or ERR2221361.contigs.RAST.CDS.2644.
- O-Acetyl-L-serine + Hydrogen sulfide → Acetate + L-cysteine + H+ in the cytosol. cysteine synthase (EC 2.5.1.47), encoded by ERR2221361.contigs.RAST.CDS.150 or ERR2221361.contigs.RAST.CDS.1378.
- Hydrogen sulfide + O-Succinyl-L-homoserine → H+ + L-homocysteine + Succinate in the cytosol. O-succinylhomoserine lyase (H2S), irreversible (EC 4.2.99.9), encoded by ERR2221361.contigs.RAST.CDS.1360.
- L-cystathionine + H2O → L-homocysteine + Ammonium + Pyruvate in the cytosol. cystathionine b-lyase (EC 4.4.1.8), encoded by ERR2221361.contigs.RAST.CDS.1593.
- L-homoserine + Succinyl-CoA → CoA + O-Succinyl-L-homoserine in the cytosol. homoserine O-succinyltransferase (EC 2.3.1.46), encoded by ERR2221361.contigs.RAST.CDS.1361.
- Acetyl-CoA + L-serine → O-Acetyl-L-serine + CoA in the cytosol. Serine acetyltransferase (EC 2.3.1.30), encoded by ERR2221361.contigs.RAST.CDS.1377.
- L-serine → Ammonium + Pyruvate in the cytosol. L-Serine Ammonia-Lyase Ec:4.3.1.17, encoded by ERR2221361.contigs.RAST.CDS.3266 and ERR2221361.contigs.RAST.CDS.3265.

Subsystem: Methionine and cysteine metabolism